One subsystem of AGORA 1.03 Coprococcus catus GD/7, a genome-scale metabolic model of Coprococcus catus GD/7: 9 reactions and 16 genes.

1. acyl-CoA dehydrogenase (butanoyl-CoA)
   crotonoyl-CoA(4-) + H+ + NADH => Butanoyl-CoA + NAD+  (cytosol)
   Genes: g.3102.peg.319 or g.3102.peg.657 or g.3102.peg.927 or g.3102.peg.3000 or g.3102.peg.1613 or g.3102.peg.1222

2. butyrate---acetoacetate CoA-transferase
   acetoacetate + Butanoyl-CoA <=> Acetoacetyl-CoA + butyrate  (cytosol)
   Genes: g.3102.peg.2499 or g.3102.peg.2709

3. Acetyl-CoA:acetoacetyl-CoA transferase, reversible
   Acetoacetyl-CoA + acetate <=> acetoacetate + Acetyl-CoA  (cytosol)
   Genes: (g.3102.peg.594 or g.3102.peg.14 or g.3102.peg.1372) and unknown gene

4. acetyl-CoA: 4-hydroxybutanoate CoA transferase
   4-Hydroxybutanoate + Acetyl-CoA <=> 4-Hydroxybutyryl-CoA + acetate  (cytosol)
   Genes: g.3102.peg.427

5. Butyryl-CoA:acetate CoA-transferase
   acetate + Butanoyl-CoA => Acetyl-CoA + butyrate  (cytosol)

6. acetoacetyl-CoA reductase reversible
   Acetoacetyl-CoA + H+ + NADPH => (S)-3-hydroxybutanoyl-CoA(4-) + NADP+  (cytosol)
   Genes: (g.3102.peg.2789 or g.3102.peg.2504 or g.3102.peg.3208 or g.3102.peg.182) or (g.3102.peg.2789 or g.3102.peg.3208 or g.3102.peg.2504 or g.3102.peg.182)

7. (S)-3-Hydroxybutanoyl-coa[c] 3-epimerase
   (S)-3-hydroxybutanoyl-CoA(4-) <=> (R)-3-hydroxybutanoyl-CoA(4-)  (cytosol)

8. Conversion of crotonoyl-CoA to butyryl-CoA by Bcd-Etf complex
   crotonoyl-CoA(4-) + Oxidized ferredoxin + 2 H+ + 2 NADH <=> Butanoyl-CoA + Reduced ferredoxin + 2 NAD+  (cytosol)

9. Ferredoxin:NAD oxidoreductase, generating a proton motive force
   Reduced ferredoxin [cytosol] + NAD+ [cytosol] <=> Oxidized ferredoxin [cytosol] + H+ [extracellular space] + NADH [cytosol]

Subsystem: Butanoate metabolism